# Streptomycin biosynthesis - Nocardioides sp. LMS-CY
KEGG pathway nocl00521
Organism: Nocardioides sp. LMS-CY (Prokaryotes > Bacteria > Actinomycetota > Nocardioides)
Genes are placed on KEGG's reference pathway by orthology. The organism may not use every step.
Only part of this genome's gene assignments is listed here.
Class: Metabolism > Biosynthesis of other secondary metabolites

## dTDP-L-Rha biosynthesis, Glc-1P => dTDP-L-Rha (module M00793, complete in this genome)
(1) D-Glucose 1-phosphate => dTDP-glucose. dTTP + D-Glucose 1-phosphate <=> Diphosphate + dTDP-glucose (R02328, EC 2.7.7.24). Catalysed by glucose-1-phosphate thymidylyltransferase: rfbA (KM427_22635).
(2) dTDP-glucose => dTDP-4-oxo-6-deoxy-D-glucose. dTDP-glucose <=> dTDP-4-oxo-6-deoxy-D-glucose + H2O (R06513, EC 4.2.1.46). Catalysed by dTDP-glucose 4,6-dehydratase: rfbB (KM427_22640).
(3) dTDP-4-oxo-6-deoxy-D-glucose => dTDP-4-dehydro-beta-L-rhamnose. Reaction R06514.
(4) dTDP-4-dehydro-beta-L-rhamnose => dTDP-L-rhamnose. Reaction R02777.

## Further reactions
D-Glucose 1-phosphate <=> D-Glucose 6-phosphate (R08639, EC 5.4.2.2). Catalysed by phosphoglucomutase: pgm (KM427_24045).

## Modules complete in this genome
dTDP-L-Rha biosynthesis, Glc-1P => dTDP-L-Rha (M00793)
